Model Exported from COBRA Toolbox (hongzhonglu/yeast_GEM_multi_omics_analysis): Glycosylphosphatidylinositol (gpi)-anchor biosynthesis
Organism: Saccharomyces cerevisiae S288C
5 reactions and 6 genes.

1. GPI-anchor assembly, step 2 (r_0518)
   6-(N-acetyl-alpha-D-glucosaminyl)-1-phosphatidyl-1D-myo-inositol + H2O <-> 6-(alpha-D-glucosaminyl)-1-phosphatidyl-1D-myo-inositol + acetate + H+  (cytoplasm)
   Genes: GPI12 [YMR281W]
   Note: alternative MetaNetX ID MNXR95258 (PR #220) | KEGG ID curated (PR #220)

2. acylation of GPI inositol at 2 position, GPI-anchor assembly, step 3 (r_0137)
   6-(alpha-D-glucosaminyl)-1-phosphatidyl-1D-myo-inositol + palmitoyl-CoA <-> 6-(alpha-D-glucosaminyl)-O-acyl-1-phosphatidyl-1D-myo-inositol + CoA  (cytoplasm)
   Genes: GWT1 [YJL091C]

3. GPI-anchor assembly, step 7 (r_0521)
   6-O-{2-O-[(2-aminoethyl)phosphoryl]-alpha-D-mannosyl-(1->4)-alpha-D-glucosaminyl}-O-acyl-1-phosphatidyl-1D-myo-inositol + dolichyl D-mannosyl phosphate <-> 6-O-{alpha-D-mannosyl-(1->6)-2-O-[(2-aminoethyl)phosphoryl]-alpha-D-mannosyl-(1->4)-alpha-D-glucosaminyl}-O-acyl-1-phosphatidyl-1D-myo-inositol + dolichyl phosphate  (cytoplasm)
   Genes: GPI18 [YBR004C]

4. GPI-anchor assembly, step 8 (r_0522)
   6-O-{alpha-D-mannosyl-(1->6)-2-O-[(2-aminoethyl)phosphoryl]-alpha-D-mannosyl-(1->4)-alpha-D-glucosaminyl}-O-acyl-1-phosphatidyl-1D-myo-inositol + dolichyl D-mannosyl phosphate <-> 6-O-{alpha-D-mannosyl-(1->2)-alpha-D-mannosyl-(1->6)-2-O-[(2-aminoethyl)phosphoryl]-alpha-D-mannosyl-(1->4)-alpha-D-glucosaminyl}-O-acyl-1-phosphatidyl-1D-myo-inositol  (cytoplasm)
   Genes: GPI10 [YGL142C]

5. GPI-anchor assembly, step 9 (r_0523)
   6-O-{alpha-D-mannosyl-(1->2)-alpha-D-mannosyl-(1->6)-2-O-[(2-aminoethyl)phosphoryl]-alpha-D-mannosyl-(1->4)-alpha-D-glucosaminyl}-O-acyl-1-phosphatidyl-1D-myo-inositol + phosphatidylethanolamine backbone <-> 6-[6-(2-aminoethylphosphoryl)-alpha-mannosyl-(1->6)-2-(2-aminoethylphosphoryl)-alpha-mannosyl-(1->6)-alpha-2-(2-aminoethylphosphoryl)mannosyl-(1->4)-alpha-glucosaminyl]-O-acyl-1-phosphatidyl-1D-myo-inositol + diglyceride backbone  (cytoplasm)
   Genes: GPI11 [YDR302W] or GPI13 [YLL031C]

Genes: GWT1, GPI12, GPI18, GPI10, GPI11, GPI13